Phenylobacterium-zucineum (paromita98/RECONSTRUCTION-OF-GENOME-SCALE-METABOLIC-MODEL): pyrimidine deoxyribonucleotides de novo biosynthesis II
Organism: Phenylobacterium zucineum
31 reactions and 4 genes.

reaction | equation | compartment | EC | gene rule | PMID
rxn00076_c0: NAD+ phosphohydrolase | H2O + NAD → 2 H+ + AMP + Nicotinamide ribonucleotide | cytosol | 3.6.1.9, 3.6.1.19 | NC_011144_1_2481645_2481091 | -
rxn00107_c0: ATP:2'-deoxy-5-hydroxymethylcytidine-5'-diphosphate phosphotransferase | ATP + 2'-Deoxy-5-hydroxymethylcytidine-5'-diphosphate ⇌ ADP + 2'-Deoxy-5-hydroxymethylcytidine-5'-triphosphate | cytosol | 2.7.4.6 | NC_011144_1_2038278_2037862 | -
rxn00117_c0: ATP:UDP phosphotransferase | ATP + UDP ⇌ ADP + UTP | cytosol | 2.7.4.6 | NC_011144_1_2038278_2037862 | -
rxn00463_c0: Uridine triphosphate pyrophosphohydrolase | H2O + UTP → 2 H+ + PPi + UMP | cytosol | 3.6.1.9, 3.6.1.19 | NC_011144_1_2481645_2481091 | -
rxn00121_c0: FAD nucleotidohydrolase | H2O + FAD → 2 H+ + AMP + FMN | cytosol | 3.6.1.9, 3.6.1.19 | NC_011144_1_2481645_2481091 | -
rxn11007_c0: TMDSf | 5-10-Methylenetetrahydrofolate + dUMP + FMNH2 ⇌ H+ + FMN + Tetrahydrofolate + dTMP | cytosol | 2.1.1.45 | NC_011144_1_904288_903488 | -
rxn01513_c0: ATP:dTMP phosphotransferase | H+ + ATP + dTMP ⇌ ADP + dTDP | cytosol | 2.7.4.12, 2.7.4.13, 2.7.4.9 | NC_011144_1_1810570_1809962 | -
rxn01512_c0: ATP:dTDP phosphotransferase | ATP + dTDP ⇌ ADP + TTP | cytosol | 2.7.4.6 | NC_011144_1_2038278_2037862 | -
rxn00212_c0: UDP-glucose glucophosphohydrolase | H2O + UDP-glucose → 2 H+ + UMP + Glucose-1-phosphate | cytosol | 3.6.1.9, 3.6.1.19 | NC_011144_1_2481645_2481091 | -
rxn00237_c0: ATP:GDP phosphotransferase | ATP + GDP ⇌ ADP + GTP | cytosol | 2.7.4.6 | NC_011144_1_2038278_2037862 | -
rxn00238_c0: ATP:nucleoside-diphosphate phosphotransferase | ATP + NDP ⇌ ADP + NTP | cytosol | 2.7.4.6 | NC_011144_1_2038278_2037862 | -
rxn00301_c0: GTP diphosphohydrolase (diphosphate-forming) | H2O + GTP → 2 H+ + PPi + GMP | cytosol | 3.6.1.9, 3.6.1.19 | NC_011144_1_2481645_2481091 | -
rxn00359_c0: 3'-phosphoadenylyl-sulfate sulfohydrolase | H2O + 3-phosphoadenylylsulfate → 2 H+ + Adenosine 3-5-bisphosphate + Sulfate | cytosol | 3.6.1.9, 3.6.1.19 | NC_011144_1_2481645_2481091 | -
rxn00409_c0: ATP:CDP phosphotransferase | ATP + CDP ⇌ ADP + CTP | cytosol | 2.7.4.6 | NC_011144_1_2038278_2037862 | -
rxn00515_c0: ATP:IDP phosphotransferase | ATP + IDP ⇌ ADP + ITP | cytosol | 2.7.4.6 | NC_011144_1_2038278_2037862 | -
rxn00514_c0: Inosine 5'-triphosphate pyrophosphohydrolase | H2O + ITP → 2 H+ + PPi + IMP | cytosol | 3.6.1.9, 3.6.1.19 | NC_011144_1_2481645_2481091 | -
rxn00839_c0: ATP:dADP phosphotransferase | ATP + dADP ⇌ ADP + dATP | cytosol | 2.7.4.6 | NC_011144_1_2038278_2037862 | -
rxn01353_c0: ATP:dGDP phosphotransferase | ATP + dGDP ⇌ ADP + dGTP | cytosol | 2.7.4.6 | NC_011144_1_2038278_2037862 | -
rxn01351_c0: 2'-Deoxyguanosine 5'-triphosphate diphosphohydrolase | H2O + dGTP → 2 H+ + PPi + dGMP | cytosol | 3.6.1.9, 3.6.1.19 | NC_011144_1_2481645_2481091 | -
rxn01673_c0: ATP:dCDP phosphotransferase | ATP + dCDP ⇌ ADP + dCTP | cytosol | 2.7.4.6 | NC_011144_1_2038278_2037862 | -
rxn01962_c0: XTP pyrophosphohydrolase | H2O + XTP → 2 H+ + PPi + XMP | cytosol | 3.6.1.9, 3.6.1.19 | NC_011144_1_2481645_2481091 | -
rxn02154_c0: Deamino-NAD+ nucleotidohydrolase | H2O + Deamido-NAD → 2 H+ + AMP + Nicotinate ribonucleotide | cytosol | 3.6.1.9, 3.6.1.19 | NC_011144_1_2481645_2481091 | -
rxn02176_c0: Dephospho-CoA nucleotidohydrolase | H2O + Dephospho-CoA → 2 H+ + AMP + Phosphopantetheine | cytosol | 3.6.1.9, 3.6.1.19 | NC_011144_1_2481645_2481091 | -
rxn02517_c0: ATP:dIDP phosphotransferase | ATP + dIDP ⇌ ADP + dITP | cytosol | 2.7.4.6 | NC_011144_1_2038278_2037862 | -
rxn02518_c0: 2'-Deoxyinosine-5'-triphosphate pyrophosphohydrolase | H2O + dITP → 2 H+ + PPi + dIMP | cytosol | 3.6.1.9, 3.6.1.19 | NC_011144_1_2481645_2481091 | -
rxn05763_c0: Dinucleotide nucleotidohydrolase | H2O + Dinucleotide → 2 Mononucleotide | cytosol | 3.6.1.9, 3.6.1.19 | NC_011144_1_2481645_2481091 | -
rxn11771_c0: inosine triphosphate pyrophosphatase | H2O + 6-Thioinosine-5'-triphosphate → H+ + PPi + 6-Thioinosine 5'-monophosphate | cytosol | 3.6.1.9, 3.6.1.19 | NC_011144_1_2481645_2481091 | -
rxn01517_c0: ATP:dUMP phosphotransferase | H+ + ATP + dUMP ⇌ ADP + dUDP | cytosol | 2.7.4.12, 2.7.4.13, 2.7.4.9 | NC_011144_1_1810570_1809962 | -
rxn01678_c0: ATP:dUDP phosphotransferase | ATP + dUDP ⇌ ADP + dUTP | cytosol | 2.7.4.6 | NC_011144_1_2038278_2037862 | -
rxn01519_c0: dUTP nucleotidohydrolase | H2O + dUTP → 2 H+ + PPi + dUMP | cytosol | 3.6.1.9, 3.6.1.19 | NC_011144_1_2481645_2481091 | -
rxn01520_c0: 5,10-Methylenetetrahydrofolate:dUMP C-methyltransferase | 5-10-Methylenetetrahydrofolate + dUMP → Dihydrofolate + dTMP | cytosol | 2.1.1.45 | NC_011144_1_904288_903488 | -